Methane metabolism in an organism or community that the file does not name
Subsystem of FNEB7-bin-1 (celawson87/reverseEcology), a genome-scale metabolic model of an organism or community that the file does not name. It holds 3 reactions and 4 genes.
The model file names no subsystems; reactions are grouped by the subsystem or pathway that their identifiers have in BiGG, VMH, KEGG or MetaCyc, so a group may be only a fragment of its pathway.

- D-arabino-6-Phospho-hex-3-ulose ⇌ D-fructose-6-phosphate in the cytosol. D arabino hex 3 ulose 6 phosphate isomerase (EC 5.3.1.27), encoded by FNEB7-bin-1_CDS_2740.
- ATP + D-fructose-6-phosphate ⇌ ADP + H+ + D-fructose-1,6-bisphosphate in the cytosol. ATP:D-fructose-6-phosphate 1-phosphotransferase (EC 2.7.1.11), encoded by FNEB7-bin-1_CDS_2858.
- D-fructose-1,6-bisphosphate ⇌ Glycerone-phosphate + Glyceraldehyde3-phosphate in the cytosol. D fructose 1 6 bisphosphate D glyceraldehyde 3 phosphate lyase glycerone phosphate forming (EC 4.1.2.13), encoded by FNEB7-bin-1_CDS_2103 or FNEB7-bin-1_CDS_2294.